Lactobacillus_johnsonii_MAG_01__testmultiplegenomes_RAST_fbamodel_SEED_model (TheMEMOLab/SalmonMicrobialGenomeAtlas_SMGA): Reactions with no subsystem
Organism: Lactobacillus johnsonii
117 reactions and 100 genes.

1. lactate oxidation, EC 1.1.2.3
   L-Lactate + Ubiquinone-8 => Pyruvate + Ubiquinol-8  (cytosol_0)
   Genes: Lactobacillus_johnsonii_MAG_01__testmultiplegenomes.RAST.CDS.753 or Lactobacillus_johnsonii_MAG_01__testmultiplegenomes.RAST.CDS.783

2. 3 deoxy D manno octulosonate D arabinose lyase pyruvate forming, EC 4.1.2.23
   Pyruvate + D-Arabinose => KDO  (cytosol_0)
   Genes: unknown gene

3. D glucose 6 phosphate aldose ketose isomerase, EC 5.3.1.9
   D-glucose-6-phosphate <=> D-fructose-6-phosphate  (cytosol_0)
   Genes: Lactobacillus_johnsonii_MAG_01__testmultiplegenomes.RAST.CDS.620

4. D mannose 6 phosphate aldose ketose isomerase, EC 5.3.1.8
   D-mannose-6-phosphate <=> D-fructose-6-phosphate  (cytosol_0)
   Genes: Lactobacillus_johnsonii_MAG_01__testmultiplegenomes.RAST.CDS.614

5. Dihydrolipoamide:NAD+ oxidoreductase, EC 1.8.1.4
   NAD + Dihydrolipoamide <=> NADH + H+ + Lipoamide  (cytosol_0)
   Genes: Lactobacillus_johnsonii_MAG_01__testmultiplegenomes.RAST.CDS.766 or Lactobacillus_johnsonii_MAG_01__testmultiplegenomes.RAST.CDS.765

6. isohexadecanoyl-lipoteichoic acid synthesis (n=24), linked, unsubstituted, EC 2.7.8.12
   24 CDPglycerol + Diglucosyl-1,2 diisohexadecanoylglycerol <=> 24 CMP + 24 H+ + Isohexadecanoyllipoteichoic acid (n=24), linked, unsubstituted  (cytosol_0)
   Genes: Lactobacillus_johnsonii_MAG_01__testmultiplegenomes.RAST.CDS.741

7. isohexadecanoyl-lipoteichoic acid synthesis (n=24), linked, glucose substituted, EC 2.4.1.52
   24 UDP-glucose + Isohexadecanoyllipoteichoic acid (n=24), linked, unsubstituted <=> 24 UDP + Isohexadecanoyllipoteichoic acid (n=24), linked, glucose substituted  (cytosol_0)
   Genes: Lactobacillus_johnsonii_MAG_01__testmultiplegenomes.RAST.CDS.747

8. isohexadecanoyl-lipoteichoic acid synthesis (n=24), linked, N-acetylglucosamine substituted, EC 2.7.8.-
   24 UDP-N-acetylglucosamine + Isohexadecanoyllipoteichoic acid (n=24), linked, unsubstituted <=> 24 UDP + Isohexadecanoyllipoteichoic acid (n=24), linked, N-acetyl-D-glucosamine  (cytosol_0)
   Genes: Lactobacillus_johnsonii_MAG_01__testmultiplegenomes.RAST.CDS.542

9. DNA replication
   => DNA replication  (cytosol_0)
   Genes: Lactobacillus_johnsonii_MAG_01__testmultiplegenomes.RAST.CDS.368 and Lactobacillus_johnsonii_MAG_01__testmultiplegenomes.RAST.CDS.464 and Lactobacillus_johnsonii_MAG_01__testmultiplegenomes.RAST.CDS.158 and Lactobacillus_johnsonii_MAG_01__testmultiplegenomes.RAST.CDS.161 and Lactobacillus_johnsonii_MAG_01__testmultiplegenomes.RAST.CDS.706 and Lactobacillus_johnsonii_MAG_01__testmultiplegenomes.RAST.CDS.362

10. GramNegativeBiomass auto biomass
   0.179456 L-Serine + 0.352233 L-Valine + 0.00280616 Ca2+ + 0.0250106 core oligosaccharide lipid A + 0.00280616 CoA + 0.0472019 L-Tryptophan + 0.00280616 TPP + 0.00280616 Menaquinone 8 + 0.00280616 fe3 + 0.00280616 NADP + 0.154519 L-Phenylalanine + 0.127801 L-Methionine + 0.219088 L-Glutamine + 0.0311453 Stearoylcardiolipin (B. subtilis) + 0.0792636 L-Histidine + 0.00280616 Zn2+ + 0.00280616 2-Demethylmenaquinone 8 + 0.00280616 Mn2+ + 0.200831 L-Asparagine + 0.0250106 Peptidoglycan polymer (n subunits) + 40.1102 ATP + 0.246697 L-Arginine + 0.211073 L-Threonine + 0.00280616 Cl- + 0.0212149 dATP + 0.0908319 UTP + 0.0311453 phosphatidylethanolamine dioctadecanoyl + 0.00280616 Pyridoxal phosphate + 0.0841036 CTP + 0.00280616 Heme + 0.00280616 Spermidine + 0.200831 L-Aspartate + 0.0761465 L-Cysteine + 0.00280616 K+ + 0.00280616 S-Adenosyl-L-methionine + 0.0250106 Bactoprenyl diphosphate + 35.5403 H2O + 0.00280616 ACP + Protein biosynthesis + 0.0108318 dCTP + 0.285438 L-Lysine + 0.00280616 Tetrahydrofolate + 0.00280616 Ubiquinone-8 + 0.00280616 Calomide + 0.00280616 Sulfate + 0.00280616 Mg + 0.00280616 Putrescine + 0.0212149 TTP + 0.0108318 dGTP + 0.00280616 NAD + 0.00280616 Riboflavin + 0.50987 Glycine + 0.219088 L-Glutamate + DNA replication + 0.120677 L-Tyrosine + 0.00280616 Siroheme + 0.00280616 Fe2+ + 0.375389 L-Leucine + 0.241799 L-Isoleucine + 0.00280616 GSH + 0.00280616 FAD + RNA transcription + 0.00280616 5-Methyltetrahydrofolate + 0.00280616 BIOT + 0.00280616 Cu2+ + 0.0311453 Phosphatidylglycerol dioctadecanoyl + 0.00280616 10-Formyltetrahydrofolate + 0.427934 L-Alanine + 0.00280616 Co2+ + 0.00280616 UDP-N-acetylglucosamine + 0.00280616 FMN + 0.184355 L-Proline + 0.135407 GTP => 0.00280616 apo-ACP + 0.484611 PPi + 0.00280616 Cobinamide + 40 H+ + 0.00280616 Dimethylbenzimidazole + Biomass + 40 ADP + 0.0250106 Peptidoglycan polymer (n-1 subunits) + 39.9972 Phosphate  (cytosol_0)

11. Peptidoglycan subunit synthesis
   Undecaprenyl-diphospho-N-acetylmuramoyl--N-acetylglucosamine-L-ala-D-glu-meso-2-6-diaminopimeloyl-D-ala-D-ala + Peptidoglycan polymer (n-1 subunits) <=> Bactoprenyl diphosphate + Peptidoglycan polymer (n subunits)  (cytosol_0)
   Genes: Lactobacillus_johnsonii_MAG_01__testmultiplegenomes.RAST.CDS.440 or Lactobacillus_johnsonii_MAG_01__testmultiplegenomes.RAST.CDS.141

12. aminopeptidase, EC 3.4.13.18
   H2O + gly-asp-L <=> Glycine + L-Aspartate  (cytosol_0)
   Genes: Lactobacillus_johnsonii_MAG_01__testmultiplegenomes.RAST.CDS.229

13. Gly-Phe aminopeptidase, EC 3.4.11.2
   H2O + Gly-Phe <=> Glycine + L-Phenylalanine  (cytosol_0)
   Genes: Lactobacillus_johnsonii_MAG_01__testmultiplegenomes.RAST.CDS.229

14. aminopeptidase, EC 3.4.13.18
   H2O + L-alanylglycine <=> Glycine + L-Alanine  (cytosol_0)
   Genes: Lactobacillus_johnsonii_MAG_01__testmultiplegenomes.RAST.CDS.229

15. Gly-Try aminopeptidase, EC 3.4.11.2
   H2O + Gly-Tyr <=> Glycine + L-Tyrosine  (cytosol_0)
   Genes: Lactobacillus_johnsonii_MAG_01__testmultiplegenomes.RAST.CDS.229

16. aminopeptidase, EC 3.4.13.18
   H2O + Gly-Gln <=> Glycine + L-Glutamine  (cytosol_0)
   Genes: Lactobacillus_johnsonii_MAG_01__testmultiplegenomes.RAST.CDS.229

17. Gly-Cys aminopeptidase, EC 3.4.11.2
   H2O + Gly-Cys <=> Glycine + L-Cysteine  (cytosol_0)
   Genes: Lactobacillus_johnsonii_MAG_01__testmultiplegenomes.RAST.CDS.229

18. methionyl aminopeptidase
   H2O + gly-glu-L <=> L-Glutamate + Glycine  (cytosol_0)
   Genes: Lactobacillus_johnsonii_MAG_01__testmultiplegenomes.RAST.CDS.229

19. 10-Formyltetrahydrofolate:L-glutamate ligase (ADP-forming), EC 6.3.2.12, 6.3.2.17
   ATP + L-Glutamate + 10-Formyltetrahydrofolate => ADP + Phosphate + H+ + 10-Formyl-THF-L-glutamate  (cytosol_0)
   Genes: Lactobacillus_johnsonii_MAG_01__testmultiplegenomes.RAST.CDS.660 and Lactobacillus_johnsonii_MAG_01__testmultiplegenomes.RAST.CDS.660

20. methionyl aminopeptidase
   H2O + ala-L-glu-L <=> L-Glutamate + L-Alanine  (cytosol_0)
   Genes: Lactobacillus_johnsonii_MAG_01__testmultiplegenomes.RAST.CDS.229

21. methionyl aminopeptidase
   H2O + ala-L-Thr-L <=> L-Alanine + L-Threonine  (cytosol_0)
   Genes: Lactobacillus_johnsonii_MAG_01__testmultiplegenomes.RAST.CDS.229

22. aminopeptidase, EC 3.4.13.18
   H2O + Ala-Gln <=> L-Alanine + L-Glutamine  (cytosol_0)
   Genes: Lactobacillus_johnsonii_MAG_01__testmultiplegenomes.RAST.CDS.229

23. aminopeptidase, EC 3.4.13.18
   H2O + ala-L-asp-L <=> L-Alanine + L-Aspartate  (cytosol_0)
   Genes: Lactobacillus_johnsonii_MAG_01__testmultiplegenomes.RAST.CDS.229

24. aminopeptidase, EC 3.4.13.18
   H2O + Ala-His <=> L-Alanine + L-Histidine  (cytosol_0)
   Genes: Lactobacillus_johnsonii_MAG_01__testmultiplegenomes.RAST.CDS.229

25. methionyl aminopeptidase
   H2O + H+ + met-L-ala-L <=> L-Alanine + L-Methionine  (cytosol_0)
   Genes: Lactobacillus_johnsonii_MAG_01__testmultiplegenomes.RAST.CDS.229

26. L methionine thioredoxin disulfide S oxidoreductase L methionine R S oxide forming, EC 1.8.4.14
   H2O + L-Methionine + trdox <=> trdrd + L-Methionine (R)-S-oxide  (cytosol_0)
   Genes: Lactobacillus_johnsonii_MAG_01__testmultiplegenomes.RAST.CDS.322

27. aminopeptidase, EC 3.4.13.18
   H2O + Gly-Met <=> Glycine + L-Methionine  (cytosol_0)
   Genes: Lactobacillus_johnsonii_MAG_01__testmultiplegenomes.RAST.CDS.229

28. Gly-Leu aminopeptidase, EC 3.4.11.2
   H2O + Gly-Leu <=> Glycine + L-Leucine  (cytosol_0)
   Genes: Lactobacillus_johnsonii_MAG_01__testmultiplegenomes.RAST.CDS.229

29. methionyl aminopeptidase
   H2O + gly-asn-L <=> Glycine + L-Asparagine  (cytosol_0)
   Genes: Lactobacillus_johnsonii_MAG_01__testmultiplegenomes.RAST.CDS.229

30. Lactose galactohydrolase, EC 3.2.1.108, 3.2.1.23
   H2O + LACT <=> D-Glucose + Galactose  (cytosol_0)
   Genes: Lactobacillus_johnsonii_MAG_01__testmultiplegenomes.RAST.CDS.288 or Lactobacillus_johnsonii_MAG_01__testmultiplegenomes.RAST.CDS.428 or Lactobacillus_johnsonii_MAG_01__testmultiplegenomes.RAST.CDS.186 or Lactobacillus_johnsonii_MAG_01__testmultiplegenomes.RAST.CDS.289

31. stearyl-ACP:[acyl-carrier-protein] transferase, EC 2.3.1.3
   CoA + H+ + Octodecanoyl-ACP <=> strcoa + ACP  (cytosol_0)
   Genes: Lactobacillus_johnsonii_MAG_01__testmultiplegenomes.RAST.CDS.359

32. laurate acyl carrier protein ligase, EC 6.2.1.20
   ddca + ATP + ACP => AMP + H+ + Dodecanoyl-ACP + PPi  (cytosol_0)
   Genes: unknown gene

33. myristate acyl carrier protein ligase, EC 6.2.1.20
   ATP + ACP + Myristic acid => PPi + H+ + Myristoyl-ACP + AMP  (cytosol_0)
   Genes: unknown gene

34. Myristoyl-[acyl-carrier protein] synthase
   NAD + Myristoyl-ACP => Tetradecenoyl-ACP + 2 H+ + NADH  (cytosol_0)
   Genes: unknown gene

35. (3R)-3-Hydroxypalmitoyl-[acyl-carrier-protein] hydro-lyase
   H2O + Tetradecenoyl-ACP => HMA  (cytosol_0)
   Genes: unknown gene

36. Glycerophosphodiester phosphodiesterase (Glycerophosphoglycerol), EC 3.1.4.46
   H2O + Glycerophosphoglycerol => H+ + Glycerol-3-phosphate + Glycerol  (cytosol_0)
   Genes: Lactobacillus_johnsonii_MAG_01__testmultiplegenomes.RAST.CDS.656 or Lactobacillus_johnsonii_MAG_01__testmultiplegenomes.RAST.CDS.143 or Lactobacillus_johnsonii_MAG_01__testmultiplegenomes.RAST.CDS.657

37. isopentadecanoyl-CDPdiacylglycerol:sn-glycerol-3-phosphate 3-phosphatidyltransferase, EC 2.7.8.5
   Glycerol-3-phosphate + CDP-1,2-diisopentadecanoylglycerol <=> CMP + Diisopentadecanoylphosphatidylglycerophosphate  (cytosol_0)
   Genes: Lactobacillus_johnsonii_MAG_01__testmultiplegenomes.RAST.CDS.539

38. anteisopentadecanoyl-CDPdiacylglycerol:sn-glycerol-3-phosphate 3-phosphatidyltransferase, EC 2.7.8.5
   Glycerol-3-phosphate + CDP-1,2-dianteisopentadecanoylglycerol <=> CMP + Dianteisopentadecanoylphosphatidylglycerophosphate  (cytosol_0)
   Genes: Lactobacillus_johnsonii_MAG_01__testmultiplegenomes.RAST.CDS.539

39. Phosphatidylglycerol synthase (n-C16:0), EC 2.7.8.5
   Glycerol-3-phosphate + CDP-1,2-dihexadecanoylglycerol <=> CMP + Phosphatidylglycerophosphate dihexadecanoyl  (cytosol_0)
   Genes: Lactobacillus_johnsonii_MAG_01__testmultiplegenomes.RAST.CDS.539

40. Phosphatidylglycerol synthase (n-C18:1), EC 2.7.8.5
   Glycerol-3-phosphate + CDP-1,2-dioctadec-11-enoylglycerol <=> CMP + Phosphatidylglycerophosphate dioctadec-11-enoyl  (cytosol_0)
   Genes: Lactobacillus_johnsonii_MAG_01__testmultiplegenomes.RAST.CDS.539

41. isohexadecanoyl-CDPdiacylglycerol:sn-glycerol-3-phosphate 3-phosphatidyltransferase, EC 2.7.8.5
   Glycerol-3-phosphate + CDP-1,2-diisohexadecanoylglycerol <=> CMP + Diisohexadecanoylphosphatidylglycerophosphate  (cytosol_0)
   Genes: Lactobacillus_johnsonii_MAG_01__testmultiplegenomes.RAST.CDS.539

42. Phosphatidylglycerol synthase (n-C18:0), EC 2.7.8.5
   Glycerol-3-phosphate + CDP-1,2-dioctadecanoylglycerol <=> CMP + Phosphatidylglycerophosphate dioctadecanoyl  (cytosol_0)
   Genes: Lactobacillus_johnsonii_MAG_01__testmultiplegenomes.RAST.CDS.539

43. Phosphatidylglycerol synthase (n-C14:1), EC 2.7.8.5
   Glycerol-3-phosphate + CDP-1,2-ditetradec-7-enoylglycerol <=> CMP + Phosphatidylglycerophosphate ditetradec-7-enoyl  (cytosol_0)
   Genes: Lactobacillus_johnsonii_MAG_01__testmultiplegenomes.RAST.CDS.539

44. Glycerophosphodiester phosphodiesterase (Glycerophosphoserine), EC 3.1.4.46
   H2O + Glycerophosphoserine <=> L-Serine + H+ + Glycerol-3-phosphate  (cytosol_0)
   Genes: Lactobacillus_johnsonii_MAG_01__testmultiplegenomes.RAST.CDS.656 or Lactobacillus_johnsonii_MAG_01__testmultiplegenomes.RAST.CDS.657 or Lactobacillus_johnsonii_MAG_01__testmultiplegenomes.RAST.CDS.143

45. Phosphatidylserine syntase (n-C18:0), EC 2.7.8.8
   CDP-1,2-dioctadecanoylglycerol + L-Serine => phosphatidylserine dioctadecanoyl + CMP + 2 H+  (cytosol_0)
   Genes: unknown gene

46. Phosphatidylserine decarboxylase (n-C18:0), EC 4.1.1.65
   phosphatidylserine dioctadecanoyl + 2 H+ => phosphatidylethanolamine dioctadecanoyl + CO2  (cytosol_0)
   Genes: unknown gene

47. anteisoheptadecanoyl-CDPdiacylglycerol:sn-glycerol-3-phosphate 3-phosphatidyltransferase, EC 2.7.8.5
   Glycerol-3-phosphate + CDP-1,2-dianteisoheptadecanoylglycerol <=> CMP + Dianteisoheptadecanoylphosphatidylglycerophosphate  (cytosol_0)
   Genes: Lactobacillus_johnsonii_MAG_01__testmultiplegenomes.RAST.CDS.539

48. Phosphatidylglycerol synthase (n-C14:0), EC 2.7.8.5
   Glycerol-3-phosphate + CDP-1,2-ditetradecanoylglycerol <=> CMP + Phosphatidylglycerophosphate ditetradecanoyl  (cytosol_0)
   Genes: Lactobacillus_johnsonii_MAG_01__testmultiplegenomes.RAST.CDS.539

49. isoheptadecanoyl-CDPdiacylglycerol:sn-glycerol-3-phosphate 3-phosphatidyltransferase, EC 2.7.8.5
   Glycerol-3-phosphate + CDP-1,2-diisoheptadecanoylglycerol <=> CMP + Diisoheptadecanoylphosphatidylglycerophosphate  (cytosol_0)
   Genes: Lactobacillus_johnsonii_MAG_01__testmultiplegenomes.RAST.CDS.539

50. isotetradecanoyl-CDPdiacylglycerol:sn-glycerol-3-phosphate 3-phosphatidyltransferase, EC 2.7.8.5
   Glycerol-3-phosphate + CDP-1,2-diisotetradecanoylglycerol <=> CMP + Diisotetradecanoylphosphatidylglycerophosphate  (cytosol_0)
   Genes: Lactobacillus_johnsonii_MAG_01__testmultiplegenomes.RAST.CDS.539

51. Phosphatidylglycerol synthase (n-C12:0), EC 2.7.8.5
   Glycerol-3-phosphate + CDP-1,2-didodecanoylglycerol <=> CMP + Phosphatidylglycerophosphate didodecanoyl  (cytosol_0)
   Genes: Lactobacillus_johnsonii_MAG_01__testmultiplegenomes.RAST.CDS.539

52. Phosphatidylglycerol synthase (n-C16:1), EC 2.7.8.5
   Glycerol-3-phosphate + CDP-1,2-dihexadec-9-enoylglycerol <=> CMP + Phosphatidylglycerophosphate dihexadec-9-enoyl  (cytosol_0)
   Genes: Lactobacillus_johnsonii_MAG_01__testmultiplegenomes.RAST.CDS.539

53. cardiolipin synthase (periplasmic, n-C18:0)
   Glycerol + cardiolipin tetraoctadecanoyl => 2 Phosphatidylglycerol dioctadecanoyl  (cytosol_0)
   Genes: unknown gene

54. cardiolipin hydrolase (periplasm, n-C18:0)
   1,2-dioctadecanoyl-sn-glycerol 3-phosphate + Phosphatidylglycerol dioctadecanoyl => H2O + cardiolipin tetraoctadecanoyl  (cytosol_0)
   Genes: unknown gene

55. stearoyl-cardiolipin synthase
   2 Phosphatidylglycerol dioctadecanoyl => Stearoylcardiolipin (B. subtilis) + Glycerol  (cytosol_0)
   Genes: unknown gene

56. biotin-carboxyl-carrier-protein:carbon-dioxide ligase (ADP-forming), EC 6.3.4.14
   ATP + H2CO3 + Holo-[carboxylase] => ADP + Phosphate + H+ + Carboxybiotin-carboxyl-carrier protein  (cytosol_0)
   Genes: Lactobacillus_johnsonii_MAG_01__testmultiplegenomes.RAST.CDS.165 or Lactobacillus_johnsonii_MAG_01__testmultiplegenomes.RAST.CDS.3

57. ATP L selenomethione S adenosyltransferase, EC 2.5.1.6
   H2O + ATP + Selenomethionine => Phosphate + PPi + H+ + Se-Adenosylselenomethionine  (cytosol_0)
   Genes: Lactobacillus_johnsonii_MAG_01__testmultiplegenomes.RAST.CDS.346

58. NAD kinase (dTTP), EC 2.7.1.23
   NAD + TTP => NADP + H+ + dTDP  (cytosol_0)
   Genes: Lactobacillus_johnsonii_MAG_01__testmultiplegenomes.RAST.CDS.525

59. methionyl aminopeptidase
   H2O + gly-pro-L => Glycine + L-Proline  (cytosol_0)
   Genes: Lactobacillus_johnsonii_MAG_01__testmultiplegenomes.RAST.CDS.229

60. isoheptadecanoyl-lipoteichoic acid synthesis (n=24), linked, unsubstituted, EC 2.7.8.12
   24 CDPglycerol + Diglucosyl-1,2 diisoheptadecanoylglycerol <=> 24 CMP + 24 H+ + Isoheptadecanoyllipoteichoic acid (n=24), linked, unsubstituted  (cytosol_0)
   Genes: Lactobacillus_johnsonii_MAG_01__testmultiplegenomes.RAST.CDS.741

61. Undecaprenyl-diphospho-N-acetylmuramoyl-(N-acetylglucosamine)-, EC 6.3.1.2
   ATP + NH3 + Undecaprenyl-diphospho-N-acetylmuramoyl-(N-acetylglucosamine)-L-alanyl-D-glutamyl-L-lysyl-D-alanyl-D-alanine => ADP + Phosphate + H+ + Undecaprenyl-diphospho-N-acetylmuramoyl-(N-acetylglucosamine)-L-alanyl-D-glutaminyl-L-lysyl-D-alanyl-D-alanine  (cytosol_0)
   Genes: Lactobacillus_johnsonii_MAG_01__testmultiplegenomes.RAST.CDS.499

62. stearoyl-lipoteichoic acid synthesis (n=24), linked, unsubstituted, EC 2.7.8.12
   24 CDPglycerol + Diglucosyl-1,2 distearoylglycerol <=> 24 CMP + 24 H+ + Stearoyllipoteichoic acid (n=24), linked, unsubstituted  (cytosol_0)
   Genes: Lactobacillus_johnsonii_MAG_01__testmultiplegenomes.RAST.CDS.741

63. stearoyl-lipoteichoic acid synthesis (n=24), linked, N-acetylglucosamine substituted, EC 2.7.8.-
   24 UDP-N-acetylglucosamine + Stearoyllipoteichoic acid (n=24), linked, unsubstituted <=> 24 UDP + Stearoyllipoteichoic acid (n=24), linked, N-acetyl-D-glucosamine  (cytosol_0)
   Genes: Lactobacillus_johnsonii_MAG_01__testmultiplegenomes.RAST.CDS.542

64. stearoyl-lipoteichoic acid synthesis (n=24), linked, glucose substituted, EC 2.4.1.52
   24 UDP-glucose + Stearoyllipoteichoic acid (n=24), linked, unsubstituted <=> 24 UDP + Stearoyllipoteichoic acid (n=24), linked, glucose substituted  (cytosol_0)
   Genes: Lactobacillus_johnsonii_MAG_01__testmultiplegenomes.RAST.CDS.747

65. RNA transcription
   => RNA transcription  (cytosol_0)
   Genes: Lactobacillus_johnsonii_MAG_01__testmultiplegenomes.RAST.CDS.50 and Lactobacillus_johnsonii_MAG_01__testmultiplegenomes.RAST.CDS.808 and Lactobacillus_johnsonii_MAG_01__testmultiplegenomes.RAST.CDS.50

66. murein D,D-carboxypeptidase (murein5p4p) (periplasm), EC 3.4.16.4
   H2O + two linked disacharide pentapeptide and tetrapeptide murein units (uncrosslinked, middle of chain) <=> D-Alanine + two linked disacharide tetrapeptide murein units (uncrosslinked, middle of chain)  (cytosol_0)
   Genes: Lactobacillus_johnsonii_MAG_01__testmultiplegenomes.RAST.CDS.337

67. murein D,D-carboxypeptidase (murein5px4p) (periplasm), EC 3.4.16.4
   H2O + two disacharide linked murein units, pentapeptide crosslinked tetrapeptide (A2pm->D-ala) (middle of chain) <=> D-Alanine + two disacharide linked murein units, tetrapeptide corsslinked tetrapeptide (A2pm->D-ala) (middle of chain)  (cytosol_0)
   Genes: Lactobacillus_johnsonii_MAG_01__testmultiplegenomes.RAST.CDS.337

68. aminopeptidase, EC 3.4.13.18
   H2O + Ala-Leu => L-Alanine + L-Leucine  (cytosol_0)
   Genes: Lactobacillus_johnsonii_MAG_01__testmultiplegenomes.RAST.CDS.229

69. isotetradecanoyl-lipoteichoic acid synthesis (n=24), linked, unsubstituted, EC 2.7.8.12
   24 CDPglycerol + Diglucosyl-1,2 diisotetradecanoylglycerol <=> 24 CMP + 24 H+ + Isotetradecanoyllipoteichoic acid (n=24), linked, unsubstituted  (cytosol_0)
   Genes: Lactobacillus_johnsonii_MAG_01__testmultiplegenomes.RAST.CDS.741

70. isotetradecanoyl-lipoteichoic acid synthesis (n=24), linked, glucose substituted, EC 2.4.1.52
   24 UDP-glucose + Isotetradecanoyllipoteichoic acid (n=24), linked, unsubstituted <=> 24 UDP + Isotetradecanoyllipoteichoic acid (n=24), linked, glucose substituted  (cytosol_0)
   Genes: Lactobacillus_johnsonii_MAG_01__testmultiplegenomes.RAST.CDS.747

71. isotetradecanoyl-lipoteichoic acid synthesis (n=24), linked, N-acetylglucosamine substituted, EC 2.7.8.-
   24 UDP-N-acetylglucosamine + Isotetradecanoyllipoteichoic acid (n=24), linked, unsubstituted <=> 24 UDP + Isotetradecanoyllipoteichoic acid (n=24), linked, N-acetyl-D-glucosamine  (cytosol_0)
   Genes: Lactobacillus_johnsonii_MAG_01__testmultiplegenomes.RAST.CDS.542

72. Protein biosynthesis
   => Protein biosynthesis  (cytosol_0)
   Genes: (Lactobacillus_johnsonii_MAG_01__testmultiplegenomes.RAST.CDS.809 and Lactobacillus_johnsonii_MAG_01__testmultiplegenomes.RAST.CDS.81 and Lactobacillus_johnsonii_MAG_01__testmultiplegenomes.RAST.CDS.819 and Lactobacillus_johnsonii_MAG_01__testmultiplegenomes.RAST.CDS.682 and Lactobacillus_johnsonii_MAG_01__testmultiplegenomes.RAST.CDS.659 and Lactobacillus_johnsonii_MAG_01__testmultiplegenomes.RAST.CDS.651 and Lactobacillus_johnsonii_MAG_01__testmultiplegenomes.RAST.CDS.825 and Lactobacillus_johnsonii_MAG_01__testmultiplegenomes.RAST.CDS.824 and Lactobacillus_johnsonii_MAG_01__testmultiplegenomes.RAST.CDS.810 and Lactobacillus_johnsonii_MAG_01__testmultiplegenomes.RAST.CDS.826 and Lactobacillus_johnsonii_MAG_01__testmultiplegenomes.RAST.CDS.732 and (Lactobacillus_johnsonii_MAG_01__testmultiplegenomes.RAST.CDS.492 or Lactobacillus_johnsonii_MAG_01__testmultiplegenomes.RAST.CDS.387) and Lactobacillus_johnsonii_MAG_01__testmultiplegenomes.RAST.CDS.465 and Lactobacillus_johnsonii_MAG_01__testmultiplegenomes.RAST.CDS.816 and Lactobacillus_johnsonii_MAG_01__testmultiplegenomes.RAST.CDS.829 and Lactobacillus_johnsonii_MAG_01__testmultiplegenomes.RAST.CDS.123 and Lactobacillus_johnsonii_MAG_01__testmultiplegenomes.RAST.CDS.823 and Lactobacillus_johnsonii_MAG_01__testmultiplegenomes.RAST.CDS.397 and Lactobacillus_johnsonii_MAG_01__testmultiplegenomes.RAST.CDS.811 and Lactobacillus_johnsonii_MAG_01__testmultiplegenomes.RAST.CDS.52 and Lactobacillus_johnsonii_MAG_01__testmultiplegenomes.RAST.CDS.152 and Lactobacillus_johnsonii_MAG_01__testmultiplegenomes.RAST.CDS.53 and Lactobacillus_johnsonii_MAG_01__testmultiplegenomes.RAST.CDS.12 and Lactobacillus_johnsonii_MAG_01__testmultiplegenomes.RAST.CDS.487 and Lactobacillus_johnsonii_MAG_01__testmultiplegenomes.RAST.CDS.817 and Lactobacillus_johnsonii_MAG_01__testmultiplegenomes.RAST.CDS.731 and Lactobacillus_johnsonii_MAG_01__testmultiplegenomes.RAST.CDS.469 and Lactobacillus_johnsonii_MAG_01__testmultiplegenomes.RAST.CDS.470 and Lactobacillus_johnsonii_MAG_01__testmultiplegenomes.RAST.CDS.73 and Lactobacillus_johnsonii_MAG_01__testmultiplegenomes.RAST.CDS.832 and Lactobacillus_johnsonii_MAG_01__testmultiplegenomes.RAST.CDS.818 and Lactobacillus_johnsonii_MAG_01__testmultiplegenomes.RAST.CDS.377 and Lactobacillus_johnsonii_MAG_01__testmultiplegenomes.RAST.CDS.336 and Lactobacillus_johnsonii_MAG_01__testmultiplegenomes.RAST.CDS.831 and Lactobacillus_johnsonii_MAG_01__testmultiplegenomes.RAST.CDS.833 and Lactobacillus_johnsonii_MAG_01__testmultiplegenomes.RAST.CDS.786 and Lactobacillus_johnsonii_MAG_01__testmultiplegenomes.RAST.CDS.834 and Lactobacillus_johnsonii_MAG_01__testmultiplegenomes.RAST.CDS.486 and Lactobacillus_johnsonii_MAG_01__testmultiplegenomes.RAST.CDS.343 and Lactobacillus_johnsonii_MAG_01__testmultiplegenomes.RAST.CDS.828 and Lactobacillus_johnsonii_MAG_01__testmultiplegenomes.RAST.CDS.807 and Lactobacillus_johnsonii_MAG_01__testmultiplegenomes.RAST.CDS.815 and Lactobacillus_johnsonii_MAG_01__testmultiplegenomes.RAST.CDS.383 and Lactobacillus_johnsonii_MAG_01__testmultiplegenomes.RAST.CDS.802 and Lactobacillus_johnsonii_MAG_01__testmultiplegenomes.RAST.CDS.730 and Lactobacillus_johnsonii_MAG_01__testmultiplegenomes.RAST.CDS.707 and Lactobacillus_johnsonii_MAG_01__testmultiplegenomes.RAST.CDS.827 and Lactobacillus_johnsonii_MAG_01__testmultiplegenomes.RAST.CDS.820 and Lactobacillus_johnsonii_MAG_01__testmultiplegenomes.RAST.CDS.801 and Lactobacillus_johnsonii_MAG_01__testmultiplegenomes.RAST.CDS.830 and Lactobacillus_johnsonii_MAG_01__testmultiplegenomes.RAST.CDS.835 and Lactobacillus_johnsonii_MAG_01__testmultiplegenomes.RAST.CDS.396 and Lactobacillus_johnsonii_MAG_01__testmultiplegenomes.RAST.CDS.822 and Lactobacillus_johnsonii_MAG_01__testmultiplegenomes.RAST.CDS.821 and Lactobacillus_johnsonii_MAG_01__testmultiplegenomes.RAST.CDS.708) or (Lactobacillus_johnsonii_MAG_01__testmultiplegenomes.RAST.CDS.157 or Lactobacillus_johnsonii_MAG_01__testmultiplegenomes.RAST.CDS.776) or Lactobacillus_johnsonii_MAG_01__testmultiplegenomes.RAST.CDS.384 or Lactobacillus_johnsonii_MAG_01__testmultiplegenomes.RAST.CDS.376

73. N-Acetyl-D-glucosamine(anhydrous)N-Acetylmuramyl-tripeptide amidase
   H2O + N-Acetyl-D-glucosamine(anhydrous)N-Acetylmuramyl-tripeptide <=> L-alanine-D-glutamate-meso-2,6-diaminoheptanedioate + N-Acetyl-D-glucosamine(anhydrous)N-Acetylmuramic acid  (cytosol_0)
   Genes: Lactobacillus_johnsonii_MAG_01__testmultiplegenomes.RAST.CDS.736

74. anhydrous-N-Acetylmuramyl-tripeptide amidase
   H2O + 1,6-anhydrous-N-Acetylmuramyl-tripeptide <=> L-alanine-D-glutamate-meso-2,6-diaminoheptanedioate + 1,6-anhydrous-N-Acetylmuramate  (cytosol_0)
   Genes: Lactobacillus_johnsonii_MAG_01__testmultiplegenomes.RAST.CDS.736

75. anhydrous-N-Acetylmuramyl-tetrapeptide amidase
   H2O + 1,6-anhydrous-N-Acetylmuramyl-tetrapeptide <=> L-alanine-D-glutamate-meso-2,6-diaminoheptanedioate-D-alanine + 1,6-anhydrous-N-Acetylmuramate  (cytosol_0)
   Genes: Lactobacillus_johnsonii_MAG_01__testmultiplegenomes.RAST.CDS.736

76. ATP:D-fructose 6-phosphotransferase, EC 2.7.1.1, 2.7.1.4
   ATP + D-Fructose => ADP + H+ + D-fructose-6-phosphate  (cytosol_0)
   Genes: Lactobacillus_johnsonii_MAG_01__testmultiplegenomes.RAST.CDS.41

77. rxn04132
   H2O + 5-Hydroxyisourate => CO2 + H+ + (R)-Allantoin  (cytosol_0)
   Genes: unknown gene

78. anteisopentadecanoyl-lipoteichoic acid synthesis (n=24), linked, unsubstituted, EC 2.7.8.12
   24 CDPglycerol + Diglucosyl-1,2 dianteisopentadecanoylglycerol <=> 24 CMP + 24 H+ + Anteisopentadecanoyllipoteichoic acid (n=24), linked, unsubstituted  (cytosol_0)
   Genes: Lactobacillus_johnsonii_MAG_01__testmultiplegenomes.RAST.CDS.741

79. anteisopentadecanoyl-lipoteichoic acid synthesis (n=24), linked, N-acetylglucosamine substituted, EC 2.7.8.-
   24 UDP-N-acetylglucosamine + Anteisopentadecanoyllipoteichoic acid (n=24), linked, unsubstituted <=> 24 UDP + Anteisopentadecanoyllipoteichoic acid (n=24), linked, N-acetyl-D-glucosamine  (cytosol_0)
   Genes: Lactobacillus_johnsonii_MAG_01__testmultiplegenomes.RAST.CDS.542

80. anteisoheptadecanoyl-lipoteichoic acid synthesis (n=24), linked, unsubstituted, EC 2.7.8.12
   24 CDPglycerol + Diglucosyl-1,2 dianteisoheptadecanoylglycerol <=> 24 CMP + 24 H+ + Anteisoheptadecanoyllipoteichoic acid (n=24), linked, unsubstituted  (cytosol_0)
   Genes: Lactobacillus_johnsonii_MAG_01__testmultiplegenomes.RAST.CDS.741

81. isopentadecanoyl-lipoteichoic acid synthesis (n=24), linked, unsubstituted, EC 2.7.8.12
   24 CDPglycerol + Diglucosyl-1,2 diisopentadecanoylglycerol <=> 24 CMP + 24 H+ + Isopentadecanoyllipoteichoic acid (n=24), linked, unsubstituted  (cytosol_0)
   Genes: Lactobacillus_johnsonii_MAG_01__testmultiplegenomes.RAST.CDS.741

82. isopentadecanoyl-lipoteichoic acid synthesis (n=24), linked, N-acetylglucosamine substituted, EC 2.7.8.-
   24 UDP-N-acetylglucosamine + Isopentadecanoyllipoteichoic acid (n=24), linked, unsubstituted <=> 24 UDP + Isopentadecanoyllipoteichoic acid (n=24), linked, N-acetyl-D-glucosamine  (cytosol_0)
   Genes: Lactobacillus_johnsonii_MAG_01__testmultiplegenomes.RAST.CDS.542

83. murein D,D-endopeptidase (murein4px4px4p) (periplasm)
   H2O + three disacharide linked murein units (tetrapeptide crosslinked tetrapeptide (A2pm->D-ala) & tetrapeptide corsslinked tetrapeptide (A2pm->D-ala)) (middle of chain) <=> three disacharide linked murein units (tetrapeptide crosslinked tetrapeptide (A2pm->D-ala), one uncrosslinked tetrapaptide) (middle of chain)  (cytosol_0)
   Genes: Lactobacillus_johnsonii_MAG_01__testmultiplegenomes.RAST.CDS.337

84. myristoyl-lipoteichoic acid synthesis (n=24), linked, unsubstituted, EC 2.7.8.12
   24 CDPglycerol + Diglucosyl-1,2 dimyristoylglycerol <=> 24 CMP + 24 H+ + Myristoyllipoteichoic acid (n=24), linked, unsubstituted  (cytosol_0)
   Genes: Lactobacillus_johnsonii_MAG_01__testmultiplegenomes.RAST.CDS.741

85. myristoyl-lipoteichoic acid synthesis (n=24), linked, glucose substituted, EC 2.4.1.52
   24 UDP-glucose + Myristoyllipoteichoic acid (n=24), linked, unsubstituted <=> 24 UDP + Myristoyllipoteichoic acid (n=24), linked, glucose substituted  (cytosol_0)
   Genes: Lactobacillus_johnsonii_MAG_01__testmultiplegenomes.RAST.CDS.747

86. myristoyl-lipoteichoic acid synthesis (n=24), linked, N-acetylglucosamine substituted, EC 2.7.8.-
   24 UDP-N-acetylglucosamine + Myristoyllipoteichoic acid (n=24), linked, unsubstituted <=> 24 UDP + Myristoyllipoteichoic acid (n=24), linked, N-acetyl-D-glucosamine  (cytosol_0)
   Genes: Lactobacillus_johnsonii_MAG_01__testmultiplegenomes.RAST.CDS.542

87. Undecaprenyl-diphospho-N-acetylmuramoyl-(N-acetylglucosamine)-, EC 6.3.1.2
   ATP + NH3 + Undecaprenyl-diphospho-N-acetylmuramoyl--N-acetylglucosamine-L-ala-D-glu-meso-2-6-diaminopimeloyl-D-ala-D-ala => ADP + Phosphate + H+ + Undecaprenyl-diphospho-N-acetylmuramoyl-(N-acetylglucosamine)-L-alanyl-D-glutaminyl-meso-2,6-diaminopimeloyl-D-alanyl-D-alanine  (cytosol_0)
   Genes: Lactobacillus_johnsonii_MAG_01__testmultiplegenomes.RAST.CDS.499

88. CDP-glycerol:poly(glycerophosphate) glycerophosphotransferase, EC 2.7.8.12
   45 CDPglycerol + N-Acetyl-beta-D-mannosaminyl-1,4-N-acetyl-D- glucosaminyldiphosphoundecaprenol <=> 45 CMP + 45 H+ + Prenol-45n teichoic acid  (cytosol_0)
   Genes: Lactobacillus_johnsonii_MAG_01__testmultiplegenomes.RAST.CDS.741 and Lactobacillus_johnsonii_MAG_01__testmultiplegenomes.RAST.CDS.741

89. Poly(glycerol-phosphate) alpha-glucosyltransferase, EC 2.4.1.52
   45 UDP-glucose + Prenol-45n teichoic acid <=> 45 UDP + Prenol-45n teichoic acid-glucose substituted  (cytosol_0)
   Genes: Lactobacillus_johnsonii_MAG_01__testmultiplegenomes.RAST.CDS.747

90. adenylate kinase (Inorganic triphosphate)
   AMP + Triphosphate <=> ADP + PPi  (cytosol_0)
   Genes: Lactobacillus_johnsonii_MAG_01__testmultiplegenomes.RAST.CDS.813

91. rxn04133
   H2O + 5-Hydroxyisourate => CO2 + H+ + Allantoin  (cytosol_0)
   Genes: unknown gene

92. palmitoyl-lipoteichoic acid synthesis (n=24), linked, unsubstituted, EC 2.7.8.12
   24 CDPglycerol + Diglucosyl-1,2 dipalmitoylglycerol <=> 24 CMP + 24 H+ + Palmitoyllipoteichoic acid (n=24), linked, unsubstituted  (cytosol_0)
   Genes: Lactobacillus_johnsonii_MAG_01__testmultiplegenomes.RAST.CDS.741

93. palmitoyl-lipoteichoic acid synthesis (n=24), linked, glucose substituted, EC 2.4.1.52
   24 UDP-glucose + Palmitoyllipoteichoic acid (n=24), linked, unsubstituted <=> 24 UDP + Palmitoyllipoteichoic acid (n=24), linked, glucose substituted  (cytosol_0)
   Genes: Lactobacillus_johnsonii_MAG_01__testmultiplegenomes.RAST.CDS.747

94. palmitoyl-lipoteichoic acid synthesis (n=24), linked, N-acetylglucosamine substituted, EC 2.7.8.-
   24 UDP-N-acetylglucosamine + Palmitoyllipoteichoic acid (n=24), linked, unsubstituted <=> 24 UDP + Palmitoyllipoteichoic acid (n=24), linked, N-acetyl-D-glucosamine  (cytosol_0)
   Genes: Lactobacillus_johnsonii_MAG_01__testmultiplegenomes.RAST.CDS.542

95. RXN-13329
   NH3 + Glyoxalate => H2O + Iminoglycine  (cytosol_0)
   Genes: unknown gene

96. enterobactin Fe(III) binding (spontaneous)
   Enterobactin + fe3 => Fe-enterochlin  (extracellular_0)
   Genes: unknown gene

97. LPS heptose kinase I (LPS core synthesis)
   heptosyl-heptosyl-kdo2-lipidA + ATP => ADP + 4 H+ + phospho-heptosyl-heptosyl-kdo2-lipidA  (cytosol_0)
   Genes: unknown gene

98. heptosyltransferase III (LPS core synthesis)
   phospho-heptosyl-heptosyl-kdo2-lipidA + ADP-L-glycero-D-manno-heptose => ADP + heptosyl-phospho-heptosyl-heptosyl-kdo2-lipidA  (cytosol_0)
   Genes: unknown gene

99. LPS heptose kinase II (LPS core synthesis)
   ATP + heptosyl-phospho-heptosyl-heptosyl-kdo2-lipidA => phospho-heptosyl-phospho-heptosyl-heptosyl-kdo2-lipidA + H+ + ADP  (cytosol_0)
   Genes: unknown gene

100. 3-deoxy-D-manno-octulosonic acid transferase III (LPS core biosynthesis)
   phospho-heptosyl-phospho-heptosyl-heptosyl-kdo2-lipidA + CMP-KDO => CMP + kdo-phospho-heptosyl-phospho-heptosyl-heptosyl-kdo2-lipidA + H+  (cytosol_0)
   Genes: unknown gene

101. rhamnosyltransferase I (LPS core biosynthesis)
   kdo-phospho-heptosyl-phospho-heptosyl-heptosyl-kdo2-lipidA + 4 H+ + dTDP-rhamnose => dTDP + inner core oligosaccharide lipid A  (cytosol_0)
   Genes: unknown gene

102. glucosyltransferase I (LPS core synthesis)
   inner core oligosaccharide lipid A + UDP-glucose => UDP + glucosyl-inner core oligosaccharide lipid A + 4 H+  (cytosol_0)
   Genes: unknown gene

103. galactosyltransferase I (LPS core synthesis)
   glucosyl-inner core oligosaccharide lipid A + UDP-glucose => galactosyl-glucosyl-inner core oligosaccharide lipid A + UDP  (cytosol_0)
   Genes: unknown gene

104. glucosyltransferase II (LPS core synthesis)
   galactosyl-glucosyl-inner core oligosaccharide lipid A + UDP-glucose => glucosyl-galactosyl-glucosyl-inner core oligosaccharide lipid A + UDP  (cytosol_0)
   Genes: unknown gene

105. glucosyltransferase III (LPS core synthesis)
   UDP-glucose + glucosyl-galactosyl-glucosyl-inner core oligosaccharide lipid A => UDP + glucosyl-glucosyl-galactosyl-glucosyl-inner core oligosaccharide lipid A  (cytosol_0)
   Genes: unknown gene

106. heptosyltransferase IV (LPS core synthesis)
   glucosyl-glucosyl-galactosyl-glucosyl-inner core oligosaccharide lipid A + ADP-L-glycero-D-manno-heptose => ADP + core oligosaccharide lipid A  (cytosol_0)
   Genes: unknown gene

107. Adenosine 3 5 bisphosphate 3 phosphohydrolase, EC 3.1.3.7
   Adenosine 3-5-bisphosphate + H2O => AMP + Phosphate  (cytosol_0)
   Genes: unknown gene

108. 2-octaprenyl-6-methoxyphenol hydroxylase
   O2 + 2-Octaprenyl-6-methoxyphenol => 2-Octaprenyl-6-methoxy-1,4-benzoquinone + H2O  (cytosol_0)
   Genes: unknown gene

109. fumarate reductase, EC 1.3.99.1
   Fumarate + 2-Demethylmenaquinol 8 => 2-Demethylmenaquinone 8 + Succinate  (cytosol_0)
   Genes: unknown gene

110. S-adenosylmethione:2-demethylmenaquinone methyltransferase
   2-Demethylmenaquinone 8 + S-Adenosyl-L-methionine => H+ + S-Adenosyl-homocysteine + Menaquinone 8  (cytosol_0)
   Genes: unknown gene

111. L-Lactate dehydrogenase (menaquinone), EC 1.1.2.3
   L-Lactate + Menaquinone 8 => Pyruvate + Menaquinol 8  (cytosol_0)
   Genes: Lactobacillus_johnsonii_MAG_01__testmultiplegenomes.RAST.CDS.783 or Lactobacillus_johnsonii_MAG_01__testmultiplegenomes.RAST.CDS.753

112. diacylglycerol kinase (n-C18:0), EC 2.7.1.107
   ATP + 1,2-Diacyl-sn-glycerol dioctadecanoyl => ADP + 1,2-dioctadecanoyl-sn-glycerol 3-phosphate  (cytosol_0)
   Genes: unknown gene

113. CDP-Diacylglycerol pyrophostatase (n-C18:0), EC 3.6.1.26
   H+ + 1,2-dioctadecanoyl-sn-glycerol 3-phosphate + CMP => CDP-1,2-dioctadecanoylglycerol + H2O  (cytosol_0)
   Genes: unknown gene

114. rxn12008, EC 2.5.1.-
   all-trans-Heptaprenyl diphosphate + Isopentenyldiphosphate => Farnesylfarnesylgeraniol + H+ + PPi  (cytosol_0)
   Genes: unknown gene

115. O-Succinylbenzoyl-CoA 1,4-dihydroxy-2-naphthoate-lyase, EC 4.1.3.36
   Succinylbenzoyl-CoA => CoA + 1-4-Dihydroxy-2-naphthoate  (cytosol_0)
   Genes: unknown gene

116. menaquinone biosynthesis protein related, EC 2.5.1.64, 4.1.1.71, 4.1.3.-
   Isochorismate + H+ + 2-Oxoglutarate => SHCHC + CO2 + Pyruvate  (cytosol_0)
   Genes: unknown gene

117. 2-octaprenylphenol hydroxylase
   O2 + 2 2-Octaprenylphenol => 2 2-Octaprenyl-6-hydroxyphenol  (cytosol_0)
   Genes: unknown gene

Genes: Lactobacillus_johnsonii_MAG_01__testmultiplegenomes.RAST.CDS.753, Lactobacillus_johnsonii_MAG_01__testmultiplegenomes.RAST.CDS.783, Lactobacillus_johnsonii_MAG_01__testmultiplegenomes.RAST.CDS.620, Lactobacillus_johnsonii_MAG_01__testmultiplegenomes.RAST.CDS.766, Lactobacillus_johnsonii_MAG_01__testmultiplegenomes.RAST.CDS.765, Lactobacillus_johnsonii_MAG_01__testmultiplegenomes.RAST.CDS.747, Lactobacillus_johnsonii_MAG_01__testmultiplegenomes.RAST.CDS.741, Lactobacillus_johnsonii_MAG_01__testmultiplegenomes.RAST.CDS.368, Lactobacillus_johnsonii_MAG_01__testmultiplegenomes.RAST.CDS.464, Lactobacillus_johnsonii_MAG_01__testmultiplegenomes.RAST.CDS.158, Lactobacillus_johnsonii_MAG_01__testmultiplegenomes.RAST.CDS.161, Lactobacillus_johnsonii_MAG_01__testmultiplegenomes.RAST.CDS.706, Lactobacillus_johnsonii_MAG_01__testmultiplegenomes.RAST.CDS.362, Lactobacillus_johnsonii_MAG_01__testmultiplegenomes.RAST.CDS.229, Lactobacillus_johnsonii_MAG_01__testmultiplegenomes.RAST.CDS.660, Lactobacillus_johnsonii_MAG_01__testmultiplegenomes.RAST.CDS.539, Lactobacillus_johnsonii_MAG_01__testmultiplegenomes.RAST.CDS.288, Lactobacillus_johnsonii_MAG_01__testmultiplegenomes.RAST.CDS.428, Lactobacillus_johnsonii_MAG_01__testmultiplegenomes.RAST.CDS.186, Lactobacillus_johnsonii_MAG_01__testmultiplegenomes.RAST.CDS.289, Lactobacillus_johnsonii_MAG_01__testmultiplegenomes.RAST.CDS.359, Lactobacillus_johnsonii_MAG_01__testmultiplegenomes.RAST.CDS.656, Lactobacillus_johnsonii_MAG_01__testmultiplegenomes.RAST.CDS.143, Lactobacillus_johnsonii_MAG_01__testmultiplegenomes.RAST.CDS.657, Lactobacillus_johnsonii_MAG_01__testmultiplegenomes.RAST.CDS.165, Lactobacillus_johnsonii_MAG_01__testmultiplegenomes.RAST.CDS.3, Lactobacillus_johnsonii_MAG_01__testmultiplegenomes.RAST.CDS.346, Lactobacillus_johnsonii_MAG_01__testmultiplegenomes.RAST.CDS.525, Lactobacillus_johnsonii_MAG_01__testmultiplegenomes.RAST.CDS.542, Lactobacillus_johnsonii_MAG_01__testmultiplegenomes.RAST.CDS.499, Lactobacillus_johnsonii_MAG_01__testmultiplegenomes.RAST.CDS.50, Lactobacillus_johnsonii_MAG_01__testmultiplegenomes.RAST.CDS.808, Lactobacillus_johnsonii_MAG_01__testmultiplegenomes.RAST.CDS.337, Lactobacillus_johnsonii_MAG_01__testmultiplegenomes.RAST.CDS.809, Lactobacillus_johnsonii_MAG_01__testmultiplegenomes.RAST.CDS.81, Lactobacillus_johnsonii_MAG_01__testmultiplegenomes.RAST.CDS.819, Lactobacillus_johnsonii_MAG_01__testmultiplegenomes.RAST.CDS.682, Lactobacillus_johnsonii_MAG_01__testmultiplegenomes.RAST.CDS.659, Lactobacillus_johnsonii_MAG_01__testmultiplegenomes.RAST.CDS.651, Lactobacillus_johnsonii_MAG_01__testmultiplegenomes.RAST.CDS.825, Lactobacillus_johnsonii_MAG_01__testmultiplegenomes.RAST.CDS.824, Lactobacillus_johnsonii_MAG_01__testmultiplegenomes.RAST.CDS.810, Lactobacillus_johnsonii_MAG_01__testmultiplegenomes.RAST.CDS.826, Lactobacillus_johnsonii_MAG_01__testmultiplegenomes.RAST.CDS.732, Lactobacillus_johnsonii_MAG_01__testmultiplegenomes.RAST.CDS.492, Lactobacillus_johnsonii_MAG_01__testmultiplegenomes.RAST.CDS.387, Lactobacillus_johnsonii_MAG_01__testmultiplegenomes.RAST.CDS.465, Lactobacillus_johnsonii_MAG_01__testmultiplegenomes.RAST.CDS.816, Lactobacillus_johnsonii_MAG_01__testmultiplegenomes.RAST.CDS.829, Lactobacillus_johnsonii_MAG_01__testmultiplegenomes.RAST.CDS.123, Lactobacillus_johnsonii_MAG_01__testmultiplegenomes.RAST.CDS.823, Lactobacillus_johnsonii_MAG_01__testmultiplegenomes.RAST.CDS.397, Lactobacillus_johnsonii_MAG_01__testmultiplegenomes.RAST.CDS.811, Lactobacillus_johnsonii_MAG_01__testmultiplegenomes.RAST.CDS.52, Lactobacillus_johnsonii_MAG_01__testmultiplegenomes.RAST.CDS.152, Lactobacillus_johnsonii_MAG_01__testmultiplegenomes.RAST.CDS.53, Lactobacillus_johnsonii_MAG_01__testmultiplegenomes.RAST.CDS.12, Lactobacillus_johnsonii_MAG_01__testmultiplegenomes.RAST.CDS.487, Lactobacillus_johnsonii_MAG_01__testmultiplegenomes.RAST.CDS.817, Lactobacillus_johnsonii_MAG_01__testmultiplegenomes.RAST.CDS.731, Lactobacillus_johnsonii_MAG_01__testmultiplegenomes.RAST.CDS.469, Lactobacillus_johnsonii_MAG_01__testmultiplegenomes.RAST.CDS.470, Lactobacillus_johnsonii_MAG_01__testmultiplegenomes.RAST.CDS.73, Lactobacillus_johnsonii_MAG_01__testmultiplegenomes.RAST.CDS.832, Lactobacillus_johnsonii_MAG_01__testmultiplegenomes.RAST.CDS.818, Lactobacillus_johnsonii_MAG_01__testmultiplegenomes.RAST.CDS.377, Lactobacillus_johnsonii_MAG_01__testmultiplegenomes.RAST.CDS.336, Lactobacillus_johnsonii_MAG_01__testmultiplegenomes.RAST.CDS.831, Lactobacillus_johnsonii_MAG_01__testmultiplegenomes.RAST.CDS.833, Lactobacillus_johnsonii_MAG_01__testmultiplegenomes.RAST.CDS.786, Lactobacillus_johnsonii_MAG_01__testmultiplegenomes.RAST.CDS.834, Lactobacillus_johnsonii_MAG_01__testmultiplegenomes.RAST.CDS.486, Lactobacillus_johnsonii_MAG_01__testmultiplegenomes.RAST.CDS.343, Lactobacillus_johnsonii_MAG_01__testmultiplegenomes.RAST.CDS.828, Lactobacillus_johnsonii_MAG_01__testmultiplegenomes.RAST.CDS.807, Lactobacillus_johnsonii_MAG_01__testmultiplegenomes.RAST.CDS.815, Lactobacillus_johnsonii_MAG_01__testmultiplegenomes.RAST.CDS.383, Lactobacillus_johnsonii_MAG_01__testmultiplegenomes.RAST.CDS.802, Lactobacillus_johnsonii_MAG_01__testmultiplegenomes.RAST.CDS.730, Lactobacillus_johnsonii_MAG_01__testmultiplegenomes.RAST.CDS.707, Lactobacillus_johnsonii_MAG_01__testmultiplegenomes.RAST.CDS.827, Lactobacillus_johnsonii_MAG_01__testmultiplegenomes.RAST.CDS.820, Lactobacillus_johnsonii_MAG_01__testmultiplegenomes.RAST.CDS.801, Lactobacillus_johnsonii_MAG_01__testmultiplegenomes.RAST.CDS.830, Lactobacillus_johnsonii_MAG_01__testmultiplegenomes.RAST.CDS.835, Lactobacillus_johnsonii_MAG_01__testmultiplegenomes.RAST.CDS.396, Lactobacillus_johnsonii_MAG_01__testmultiplegenomes.RAST.CDS.822, Lactobacillus_johnsonii_MAG_01__testmultiplegenomes.RAST.CDS.821, Lactobacillus_johnsonii_MAG_01__testmultiplegenomes.RAST.CDS.708, Lactobacillus_johnsonii_MAG_01__testmultiplegenomes.RAST.CDS.157, Lactobacillus_johnsonii_MAG_01__testmultiplegenomes.RAST.CDS.776, Lactobacillus_johnsonii_MAG_01__testmultiplegenomes.RAST.CDS.384, Lactobacillus_johnsonii_MAG_01__testmultiplegenomes.RAST.CDS.376, Lactobacillus_johnsonii_MAG_01__testmultiplegenomes.RAST.CDS.736, Lactobacillus_johnsonii_MAG_01__testmultiplegenomes.RAST.CDS.41, Lactobacillus_johnsonii_MAG_01__testmultiplegenomes.RAST.CDS.322, Lactobacillus_johnsonii_MAG_01__testmultiplegenomes.RAST.CDS.614, Lactobacillus_johnsonii_MAG_01__testmultiplegenomes.RAST.CDS.440, Lactobacillus_johnsonii_MAG_01__testmultiplegenomes.RAST.CDS.141, Lactobacillus_johnsonii_MAG_01__testmultiplegenomes.RAST.CDS.813